yeastGEM (demilappa/WorkshopTest1): Reactions with no subsystem (part 1 of 12)
Organism: an organism or community that the file does not name
1756 reactions and 333 genes.

1. 2,3-diketo-5-methylthio-1-phosphopentane degradation reaction, EC 1.13.11.54, 3.1.3.77
   5-(methylsulfanyl)-2,3-dioxopentyl phosphate + 3 H2O → 4-methylthio-2-oxobutanoate + formate + 6 H+ + phosphate  (cytoplasm)
   Genes: UTR4 and ADI1
   Evidence: PMID 14506228

2. 2,5-diamino-6-ribitylamino-4(3H)-pyrimidinone 5'-phosphate deaminase, EC 3.5.4.26, 5.4.99.28
   2,5-diamino-6-(5-phosphono)ribitylamino-4(3H)-pyrimidinone + H+ + H2O → 5-amino-6-(5-phosphoribitylamino)uracil + ammonium  (cytoplasm)
   Genes: RIB2
   Evidence: PMID 9068650

3. pyrimidine phosphatase
   5-amino-6-(5-phosphoribitylamino)uracil + H2O → 5-amino-6-(D-ribitylamino)uracil + phosphate  (cytoplasm)

4. 3',5'-cyclic-nucleotide phosphodiesterase, EC 3.1.4.53
   3',5'-cyclic dAMP + H2O → dAMP + H+  (cytoplasm)
   Genes: PDE2

5. 5'-nucleotidase (dAMP)
   dAMP + H2O → 2'-deoxyadenosine + phosphate  (cytoplasm)

6. deoxyadenosine deaminase, EC 3.5.4.2
   2'-deoxyadenosine + H+ + H2O → 2'-deoxyinosine + ammonium  (cytoplasm)
   Genes: AAH1

7. deoxyadenylate kinase
   ATP + dAMP ⇌ ADP + dADP  (cytoplasm)

8. guanylate kinase (GMP:dATP), EC 2.7.4.8
   dATP + GMP ⇌ dADP + GDP  (cytoplasm)
   Genes: GUK1

9. dADP deamination
   dADP + H+ + H2O → ammonium + dIDP  (cytoplasm)

10. DNA pseudoreaction
   0.0036 dAMP + 0.0024 dCMP + 0.0024 dGMP + 0.0036 dTMP → DNA  (cytoplasm)

11. biomass pseudoreaction
   61.9779 ATP + 61.9779 H2O + lipid + 0.00099 riboflavin + 0.02 sulphate + 1e-06 heme a + protein + carbohydrate + RNA + DNA → 61.9779 ADP + biomass + 61.9779 H+ + 61.9779 phosphate  (cytoplasm)

12. 3',5'-cyclic-nucleotide phosphodiesterase, EC 3.1.4.53
   3',5'-cyclic IMP + H2O → H+ + IMP  (cytoplasm)
   Genes: PDE2

13. 3',5'-cyclic-nucleotide phosphodiesterase, EC 3.1.4.53
   3',5'-cyclic CMP + H2O → CMP + H+  (cytoplasm)
   Genes: PDE2

14. 3-hydroxyanthranilate 3,4-dioxygenase, EC 1.13.11.6
   3-hydroxyanthranilate + oxygen → 2-amino-3-carboxymuconate-6-semialdehyde + H+  (cytoplasm)
   Genes: BNA1
   Evidence: PMID 9539135

15. spontaneous 2-amino-3-carboxymuconate-6-semialdehyde to quinolinate
   2-amino-3-carboxymuconate-6-semialdehyde → H2O + quinolinate  (cytoplasm)
   Evidence: PMID 18205391

16. 3-isopropylmalate 3-methyltransferase, EC 2.1.1.145
   (2R,3S)-3-isopropylmalate + S-adenosyl-L-methionine → 3-hydroxy-2-isopropyl-4-methoxy-4-oxobutanoate + S-adenosyl-L-homocysteine  (cytoplasm)
   Genes: TMT1
   Evidence: PMID 15147181

17. 3-methyl-2-oxobutanoate decarboxylase, EC 4.1.1.-, 4.1.1.1, 4.1.1.43, 4.1.1.74
   3-methyl-2-oxobutanoate + H+ → CO2 + isobutyraldehyde  (cytoplasm)
   Genes: PDC6 or PDC1 or PDC5
   Evidence: PMID 12902239

18. aldehyde dehydrogenase (isobutyl alcohol, NAD), EC 1.1.1.-, 1.1.1.1, 1.1.1.284
   H+ + isobutyraldehyde + NADH → isobutanol + NAD  (cytoplasm)
   Genes: ADH5 or SFA1 or ADH1
   Evidence: PMID 12702265

19. alcohol acetyltransferase (isobutyl alcohol), EC 2.3.1.84
   acetyl-CoA + isobutanol → CoA + isobutyl acetate  (cytoplasm)
   Genes: ATF2 or ATF1
   Evidence: PMID 12957907

20. isobutyl acetate-hydrolyzing esterase, EC 3.1.-.-
   H2O + isobutyl acetate → acetate + H+ + isobutanol  (cytoplasm)
   Genes: IAH1
   Evidence: PMID 10855721

21. aldehyde dehydrogenase (isobutyl alcohol, NADP), EC 1.1.1.2
   H+ + isobutyraldehyde + NADPH → isobutanol + NADP(+)  (cytoplasm)
   Genes: ADH7 or ADH6
   Evidence: PMID 11742541, 12423374

22. aldehyde dehydrogenase (indole-3-acetaldehyde, NADP), EC 1.2.1.4
   H2O + indol-3-ylacetaldehyde + NADP(+) → 2 H+ + indole-3-acetate + NADPH  (cytoplasm)
   Genes: ALD6

23. C-3 sterol dehydrogenase, EC 1.1.1.170
   NADP(+) + zymosterol intermediate 1c → CO2 + H+ + NADPH + zymosterol intermediate 2  (cytoplasm)
   Genes: ERG26
   Evidence: PMID 22194828

24. C-3 sterol keto reductase (zymosterol), EC 1.1.1.270
   H+ + NADPH + zymosterol intermediate 2 → NADP(+) + zymosterol  (cytoplasm)
   Genes: ERG27

25. D-arabinose 1-dehydrogenase (NADP), EC 1.1.1.117
   D-arabinose + NADP(+) → D-arabinono-1,4-lactone + H+ + NADPH  (cytoplasm)
   Genes: ARA1

26. glycerol dehydrogenase (NADP-dependent), EC 1.1.1.156
   glycerol + NADP(+) → glycerone + H+ + NADPH  (cytoplasm)
   Genes: GCY1
   Evidence: PMID 11113971

27. isocitrate dehydrogenase (NADP), EC 1.1.1.42
   isocitrate + NADP(+) ⇌ 2-oxoglutarate + CO2 + NADPH  (cytoplasm)
   Genes: IDP2
   Evidence: PMID 9175438

28. glutamate dehydrogenase (NADP), EC 1.4.1.4
   2-oxoglutarate + ammonium + H+ + NADPH → H2O + L-glutamate + NADP(+)  (cytoplasm)
   Genes: GDH3 or GDH1

29. glutamate dehydrogenase (NAD), EC 1.4.1.2
   H2O + L-glutamate + NAD → 2-oxoglutarate + ammonium + H+ + NADH  (cytoplasm)
   Genes: GDH2
   Evidence: PMID 14554197

30. L-erythro-4-hydroxyglutamate:2-oxoglutarate aminotransferase, EC 2.6.1.1
   2-oxoglutarate + erythro-4-hydroxy-L-glutamic acid → 4-hydroxy-2-oxoglutarate + L-glutamate  (cytoplasm)
   Genes: AAT2

31. glutamine synthetase, EC 6.3.1.2
   ammonium + ATP + L-glutamate → ADP + H+ + L-glutamine + phosphate  (cytoplasm)
   Genes: GLN1
   Evidence: PMID 9611819

32. glutaminase
   H2O + L-glutamine → ammonium + L-glutamate  (cytoplasm)
   Evidence: PMID 3309138

33. NAD synthase, EC 6.3.5.1
   ATP + deamido-NAD(+) + H2O + L-glutamine → AMP + diphosphate + H+ + L-glutamate + NAD  (cytoplasm)
   Genes: QNS1
   Evidence: PMID 12771147

34. ornithine transaminase, EC 2.6.1.13
   2-oxoglutarate + ornithine → L-glutamate + L-glutamic 5-semialdehyde  (cytoplasm)
   Genes: CAR2

35. L-glutamate 5-semialdehyde dehydratase
   L-glutamic 5-semialdehyde ⇌ 1-pyrroline-5-carboxylate + H+ + H2O  (cytoplasm)

36. pyrroline-5-carboxylate reductase, EC 1.5.1.2
   1-pyrroline-5-carboxylate + 2 H+ + NADPH → L-proline + NADP(+)  (cytoplasm)
   Genes: PRO3

37. L-allo-threonine dehydrogenase, EC 1.1.1.381
   L-allothreonine + NADP(+) ⇌ H+ + L-2-amino-3-oxobutanoate + NADPH  (cytoplasm)
   Genes: YMR226C
   Evidence: PMID 12535615

38. L-2-amino-3-oxobutanoate decarboxylation (spontaneous)
   H+ + L-2-amino-3-oxobutanoate → aminoacetone + CO2  (cytoplasm)

39. Aminoacetone:oxygen oxidoreductase(deaminating)(flavin-containing)
   aminoacetone + H2O + oxygen → ammonium + hydrogen peroxide + methylglyoxal  (cytoplasm)
   Evidence: PMID 3086094

40. L-serine dehydrogenase, EC 1.1.1.381
   L-serine + NADP(+) → H+ + L-alpha-formylglycine + NADPH  (cytoplasm)
   Genes: YMR226C
   Evidence: PMID 12535615

41. taurine dioxygenase, EC 1.14.11.-
   2-oxoglutarate + oxygen + taurine → aminoacetaldehyde + CO2 + H+ + succinate + sulphite  (cytoplasm)
   Genes: JLP1
   Evidence: PMID 10482536

42. sulfite reductase (NADPH2), EC 1.8.1.2
   5 H+ + 3 NADPH + sulphite → 3 H2O + hydrogen sulfide + 3 NADP(+)  (cytoplasm)
   Genes: MET10 and MET5

43. cholestenol delta-isomerase, lumped reaction
   oxygen + S-adenosyl-L-methionine + zymosterol → ergosta-5,7,22,24(28)-tetraen-3beta-ol + H+ + 2 H2O + S-adenosyl-L-homocysteine  (cytoplasm)

44. lipid pseudoreaction
   0.001583 1-phosphatidyl-1D-myo-inositol + 5.6e-05 14-demethyllanosterol + 0.000417 complex sphingolipid + 9.6e-05 episterol + 0.000125 ergosta-5,7,22,24(28)-tetraen-3beta-ol + 0.0056 ergosterol + 0.000812 ergosterol ester + 0.000206 fatty acid + 0.000114 fecosterol + 3.2e-05 lanosterol + 0.00039 phosphatidyl-L-serine + 0.00288 phosphatidylcholine + 0.000697 phosphatidylethanolamine + 0.000781 triglyceride + 1.5e-05 zymosterol → lipid  (cytoplasm)
   Evidence: PMID 18687109

45. 4-methyl-2-oxopentanoate decarboxylase, EC 4.1.1.-
   4-methyl-2-oxopentanoate + H+ → 3-methylbutanal + CO2  (cytoplasm)
   Genes: THI3
   Evidence: PMID 12902239

46. aldehyde dehydrogenase (isoamyl alcohol, NADP), EC 1.1.1.2
   3-methylbutanal + H+ + NADPH → isoamylol + NADP(+)  (cytoplasm)
   Genes: ADH7 or ADH6
   Evidence: PMID 11742541, 12423374

47. alcohol acetyltransferase (isoamyl alcohol), EC 2.3.1.84
   acetyl-CoA + isoamylol → CoA + isoamyl acetate  (cytoplasm)
   Genes: ATF2 or ATF1
   Evidence: PMID 12957907

48. isoamyl acetate-hydrolyzing esterase, EC 3.1.-.-
   H2O + isoamyl acetate → acetate + H+ + isoamylol  (cytoplasm)
   Genes: IAH1
   Evidence: PMID 10855721

49. 4PP-IP5 depyrophosphorylation to IP6, EC 2.7.4.21, 2.7.4.24, 3.6.1.52, 3.6.1.60
   4-diphospho-1D-myo-inositol pentakisphosphate + H2O ⇌ 2 H+ + myo-inositol hexakisphosphate + phosphate  (cytoplasm)
   Genes: VIP1 or DDP1
   Evidence: PMID 17412958

50. 6PP-IP5 depyrophosphorylation to IP6, EC 2.7.4.21, 2.7.4.24, 3.6.1.52, 3.6.1.60
   6-diphospho-1D-myo-inositol pentakisphosphate + H2O ⇌ 2 H+ + myo-inositol hexakisphosphate + phosphate  (cytoplasm)
   Genes: VIP1 or DDP1
   Evidence: PMID 17412958

51. 4PP-IP5 pyrophosphorylation to 4,5-PP2-IP4, EC 2.7.4.21
   4-diphospho-1D-myo-inositol pentakisphosphate + ATP + 2 H+ → 4,5-bis(diphospho)-1D-myo-inositol tetrakisphosphate + ADP + H2O  (cytoplasm)
   Genes: KCS1
   Evidence: PMID 17412958

52. 5PP-IP5 pyrophosphorylation to 4,5-PP2-IP4, EC 2.7.4.21, 2.7.4.24
   5-diphospho-1D-myo-inositol pentakisphosphate + 2 H+ + phosphate ⇌ 4,5-bis(diphospho)-1D-myo-inositol tetrakisphosphate + H2O  (cytoplasm)
   Genes: VIP1
   Evidence: PMID 17412958

53. 5-diphosphoinositol-1,2,3,4,6-pentakisphosphate diphosphohydrolase, EC 3.6.1.52, 3.6.1.60
   5-diphospho-1D-myo-inositol pentakisphosphate + H2O → 2 H+ + myo-inositol hexakisphosphate + phosphate  (cytoplasm)
   Genes: DDP1
   Evidence: PMID 10419486

54. 5PP-IP5 pyrophosphorylation to 5,6-PP2-IP4, EC 2.7.4.21, 2.7.4.24
   5-diphospho-1D-myo-inositol pentakisphosphate + 2 H+ + phosphate ⇌ 5,6-bis(diphospho)-1D-myo-inositol tetrakisphosphate + H2O  (cytoplasm)
   Genes: VIP1
   Evidence: PMID 17412958

55. diphosphoinositol-1,3,4,6-tetrakisphosphate diphosphohydrolase, EC 3.6.1.52, 3.6.1.60
   5,6-bis(diphospho)-1D-myo-inositol tetrakisphosphate + 3 H2O → 6 H+ + myo-inositol 1,3,4,5,6-pentakisphosphate + 3 phosphate  (cytoplasm)
   Genes: DDP1
   Evidence: PMID 10419486

56. diphosphoinositol-1,3,4,6-tetrakisphosphate synthase, EC 2.7.4.21
   ATP + 5 H+ + myo-inositol 1,3,4,5,6-pentakisphosphate + 2 phosphate → 5,6-bis(diphospho)-1D-myo-inositol tetrakisphosphate + ADP + 2 H2O  (cytoplasm)
   Genes: KCS1
   Evidence: PMID 11956213

57. 6PP-IP5 pyrophosphorylation to 5,6-PP2-IP4, EC 2.7.4.21
   6-diphospho-1D-myo-inositol pentakisphosphate + ATP + 2 H+ → 5,6-bis(diphospho)-1D-myo-inositol tetrakisphosphate + ADP + H2O  (cytoplasm)
   Genes: KCS1
   Evidence: PMID 17412958

58. acetaldehyde condensation, EC 4.1.1.-, 4.1.1.1, 4.1.1.43, 4.1.1.74
   2 acetaldehyde → (R)-acetoin  (cytoplasm)
   Genes: PDC6 or PDC1 or PDC5
   Evidence: PMID 12902239

59. acetohydroxy acid isomeroreductase, EC 1.1.1.86
   2-acetyllactic acid + H+ + NADPH → (R)-2,3-dihydroxy-3-methylbutanoate + NADP(+)  (mitochondrion)
   Genes: ILV5
   Evidence: PMID 8972574

60. aldehyde dehydrogenase (indole-3-acetaldehyde, NADP), EC 1.2.1.5
   H2O + indol-3-ylacetaldehyde + NADP(+) → 2 H+ + indole-3-acetate + NADPH  (mitochondrion)
   Genes: ALD5 or ALD4
   Evidence: PMID 9675847

61. acetyl-CoA C-acetyltransferase, EC 2.3.1.9
   2 acetyl-CoA → acetoacetyl-CoA + CoA  (cytoplasm)
   Genes: ERG10

62. aconitase, EC 4.2.1.79
   2-methylcitrate ⇌ (2S,3R)-3-hydroxybutane-1,2,3-tricarboxylic acid  (mitochondrion)
   Genes: PDH1
   Evidence: PMID 16332871

63. acyl carrier protein synthase, EC 2.7.8.7
   CoA + H2O → adenosine 3',5'-bismonophosphate + 2 H+ + pantetheine 4'-phosphate  (mitochondrion)
   Genes: PPT2

64. panthetheine-phosphate adenylyltransferase
   ATP + H+ + pantetheine 4'-phosphate → 3'-dephospho-CoA + diphosphate  (mitochondrion)

65. acyl-CoA oxidase (hexacosanoyl-CoA), EC 1.3.3.6
   hexacosanoyl-CoA + oxygen → hydrogen peroxide + trans-hexacos-2-enoyl-CoA  (peroxisome)
   Genes: POX1

66. 2-enoyl-CoA hydratase (3-hydroxyhexacosanoyl-CoA), EC 1.1.1.n12, 4.2.1.119
   H2O + trans-hexacos-2-enoyl-CoA → (S)-3-hydroxyhexacosanoyl-CoA  (peroxisome)
   Genes: FOX2
   Evidence: PMID 12697341

67. 3-hydroxyacyl-CoA dehydrogenase (3-oxohexacosanoyl-CoA), EC 1.1.1.n12, 4.2.1.119
   (S)-3-hydroxyhexacosanoyl-CoA + NAD → 3-oxohexacosanoyl-CoA + H+ + NADH  (peroxisome)
   Genes: FOX2
   Evidence: PMID 12697341

68. acetyl-CoA C-acyltransferase (tetracosanoyl-CoA), EC 2.3.1.16
   3-oxohexacosanoyl-CoA + CoA → acetyl-CoA + tetracosanoyl-CoA  (peroxisome)
   Genes: POT1

69. carnitine O-acetyltransferase, EC 2.3.1.7
   (R)-carnitine + acetyl-CoA → CoA + O-acetylcarnitine  (peroxisome)
   Genes: CAT2

70. citrate synthase, peroxisomal, EC 2.3.3.16
   acetyl-CoA + H2O + oxaloacetate → citrate + CoA + H+  (peroxisome)
   Genes: CIT2
   Evidence: PMID 10587442

71. acyl-CoA oxidase (tetracosanoyl-CoA), EC 1.3.3.6
   oxygen + tetracosanoyl-CoA → hydrogen peroxide + trans-tetracos-2-enoyl-CoA  (peroxisome)
   Genes: POX1
   Evidence: PMID 12697341

72. 2-enoyl-CoA hydratase (3-hydroxytetracosanoyl-CoA), EC 1.1.1.n12, 4.2.1.119
   H2O + trans-tetracos-2-enoyl-CoA → (R)-3-hydroxytetracosanoyl-CoA  (peroxisome)
   Genes: FOX2
   Evidence: PMID 12697341

73. 3-hydroxyacyl-CoA dehydrogenase (3-oxotetracosanoyl-CoA), EC 1.1.1.n12, 4.2.1.119
   NAD + (R)-3-hydroxytetracosanoyl-CoA → H+ + NADH + 3-oxotetracosanoyl-CoA  (peroxisome)
   Genes: FOX2
   Evidence: PMID 12697341

74. acetyl-CoA C-acyltransferase (docosanoyl-CoA), EC 2.3.1.16
   CoA + 3-oxotetracosanoyl-CoA → acetyl-CoA + docosanoyl-CoA  (peroxisome)
   Genes: POT1
   Evidence: PMID 12697341

75. acyl-CoA oxidase (docosanoyl-CoA), EC 1.3.3.6
   oxygen + docosanoyl-CoA → hydrogen peroxide + trans-docos-2-enoyl-CoA  (peroxisome)
   Genes: POX1
   Evidence: PMID 12697341

76. 2-enoyl-CoA hydratase (3-hydroxydocosanoyl-CoA), EC 1.1.1.n12, 4.2.1.119
   H2O + trans-docos-2-enoyl-CoA → (R)-3-hydroxydocosanoyl-CoA  (peroxisome)
   Genes: FOX2
   Evidence: PMID 12697341

77. 3-hydroxyacyl-CoA dehydrogenase (3-oxodocosanoyl-CoA), EC 1.1.1.n12, 4.2.1.119
   NAD + (R)-3-hydroxydocosanoyl-CoA → H+ + NADH + 3-oxodocosanoyl-CoA  (peroxisome)
   Genes: FOX2
   Evidence: PMID 12697341

78. acetyl-CoA C-acyltransferase (icosanoyl-CoA), EC 2.3.1.16
   CoA + 3-oxodocosanoyl-CoA → acetyl-CoA + icosanoyl-CoA  (peroxisome)
   Genes: POT1
   Evidence: PMID 12697341

79. acyl-CoA oxidase (icosanoyl-CoA), EC 1.3.3.6
   oxygen + icosanoyl-CoA → hydrogen peroxide + trans-icos-2-enoyl-CoA  (peroxisome)
   Genes: POX1
   Evidence: PMID 12697341

80. 2-enoyl-CoA hydratase (3-hydroxyicosanoyl-CoA), EC 1.1.1.n12, 4.2.1.119
   H2O + trans-icos-2-enoyl-CoA → (R)-3-hydroxyicosanoyl-CoA  (peroxisome)
   Genes: FOX2
   Evidence: PMID 12697341

81. 3-hydroxyacyl-CoA dehydrogenase (3-oxoicosanoyl-CoA), EC 1.1.1.n12, 4.2.1.119
   NAD + (R)-3-hydroxyicosanoyl-CoA → H+ + NADH + 3-oxoicosanoyl-CoA  (peroxisome)
   Genes: FOX2
   Evidence: PMID 12697341

82. acetyl-CoA C-acyltransferase (stearoyl-CoA), EC 2.3.1.16
   CoA + 3-oxoicosanoyl-CoA → acetyl-CoA + stearoyl-CoA  (peroxisome)
   Genes: POT1
   Evidence: PMID 12697341

83. acyl-CoA oxidase (octadecanoyl-CoA), EC 1.3.3.6
   oxygen + stearoyl-CoA → hydrogen peroxide + trans-octadec-2-enoyl-CoA  (peroxisome)
   Genes: POX1

84. 2-enoyl-CoA hydratase (3-hydroxyoctadecanoyl-CoA), EC 1.1.1.n12, 4.2.1.119
   H2O + trans-octadec-2-enoyl-CoA → 3-hydroxyoctadecanoyl-CoA  (peroxisome)
   Genes: FOX2
   Evidence: PMID 12697341

85. 3-hydroxyacyl-CoA dehydrogenase (3-oxooctadecanoyl-CoA), EC 1.1.1.n12, 4.2.1.119
   3-hydroxyoctadecanoyl-CoA + NAD → 3-oxooctadecanoyl-CoA + H+ + NADH  (peroxisome)
   Genes: FOX2
   Evidence: PMID 12697341

86. acetyl-CoA C-acyltransferase (palmitoyl-CoA), EC 2.3.1.16
   3-oxooctadecanoyl-CoA + CoA → acetyl-CoA + palmitoyl-CoA  (peroxisome)
   Genes: POT1

87. acyl-CoA oxidase (hexadecanoyl-CoA), EC 1.3.3.6
   oxygen + palmitoyl-CoA → hexadec-2-enoyl-CoA + hydrogen peroxide  (peroxisome)
   Genes: POX1

88. 2-enoyl-CoA hydratase (3-hydroxyhexadecanoyl-CoA), EC 1.1.1.n12, 4.2.1.119
   H2O + hexadec-2-enoyl-CoA → (S)-3-hydroxypalmitoyl-CoA  (peroxisome)
   Genes: FOX2
   Evidence: PMID 12697341

89. 3-hydroxyacyl-CoA dehydrogenase (3-oxohexadecanoyl-CoA), EC 1.1.1.n12, 4.2.1.119
   (S)-3-hydroxypalmitoyl-CoA + NAD → 3-oxopalmitoyl-CoA + H+ + NADH  (peroxisome)
   Genes: FOX2
   Evidence: PMID 12697341

90. fatty-acid--CoA ligase (octadecanoate), peroxisome, EC 6.2.1.3
   ATP + CoA + stearate ⇌ AMP + diphosphate + stearoyl-CoA  (peroxisome)
   Genes: FAA2
   Evidence: PMID 22345606

91. adenine deaminase, EC 3.5.4.2
   adenine + H+ + H2O → ammonium + hypoxanthine  (cytoplasm)
   Genes: AAH1

92. inosine phosphorylase, EC 2.4.2.1
   inosine + phosphate ⇌ alpha-D-ribose 1-phosphate + hypoxanthine  (cytoplasm)
   Genes: PNP1
   Evidence: PMID 23670538

93. phosphopentomutase, EC 5.4.2.2, 5.4.2.7
   alpha-D-ribose 1-phosphate ⇌ ribose-5-phosphate  (cytoplasm)
   Genes: PGM1 or PGM2 or PRM15

94. phosphoribosylpyrophosphate synthetase, EC 2.7.6.1
   ATP + ribose-5-phosphate → AMP + H+ + PRPP  (cytoplasm)
   Genes: (PRS4 and PRS5) or (PRS2 and PRS5) or (PRS3 and PRS1)
   Evidence: PMID 10212224

95. ribose-5-phosphate isomerase, EC 5.3.1.6
   D-ribulose 5-phosphate ⇌ ribose-5-phosphate  (cytoplasm)
   Genes: RKI1
   Evidence: PMID 9763699

96. transketolase 1, EC 2.2.1.1
   D-xylulose 5-phosphate + ribose-5-phosphate ⇌ glyceraldehyde 3-phosphate + sedoheptulose 7-phosphate  (cytoplasm)
   Genes: TKL2 or TKL1
   Evidence: PMID 8268320

97. fructose-bisphosphate aldolase, EC 4.1.2.13
   D-fructose 1,6-bisphosphate ⇌ dihydroxyacetone phosphate + glyceraldehyde 3-phosphate  (cytoplasm)
   Genes: FBA1
   Evidence: PMID 8435847

98. triose-phosphate isomerase, EC 5.3.1.1
   dihydroxyacetone phosphate ⇌ glyceraldehyde 3-phosphate  (cytoplasm)
   Genes: TPI1
   Evidence: PMID 6759603

99. glyceraldehyde-3-phosphate dehydrogenase, EC 1.2.1.12
   glyceraldehyde 3-phosphate + NAD + phosphate ⇌ 1,3-bisphospho-D-glycerate + H+ + NADH  (cytoplasm)
   Genes: TDH3 or TDH1 or TDH2
   Evidence: PMID 3905788

100. transaldolase, EC 2.2.1.2
   glyceraldehyde 3-phosphate + sedoheptulose 7-phosphate ⇌ D-erythrose 4-phosphate + D-fructose 6-phosphate  (cytoplasm)
   Genes: TAL1
   Evidence: PMID 8300619

101. transketolase 2, EC 2.2.1.1
   D-erythrose 4-phosphate + D-xylulose 5-phosphate ⇌ D-fructose 6-phosphate + glyceraldehyde 3-phosphate  (cytoplasm)
   Genes: TKL2 or TKL1

102. 6-phosphofructo-2-kinase, EC 2.7.1.105
   ATP + D-fructose 6-phosphate → ADP + beta-D-fructose 2,6-bisphosphate + H+  (cytoplasm)
   Genes: PFK26 or PFK27

103. fructose-2,6-bisphosphate 2-phosphatase, EC 3.1.3.46
   beta-D-fructose 2,6-bisphosphate + H2O → D-fructose 6-phosphate + phosphate  (cytoplasm)
   Genes: FBP26

104. glucose-6-phosphate isomerase, EC 5.3.1.9
   D-glucose 6-phosphate ⇌ D-fructose 6-phosphate  (cytoplasm)
   Genes: PGI1
   Evidence: PMID 8435847

105. mannose-6-phosphate isomerase, EC 5.3.1.8
   D-mannose 6-phosphate ⇌ D-fructose 6-phosphate  (cytoplasm)
   Genes: PMI40

106. methylglyoxal synthase
   dihydroxyacetone phosphate → methylglyoxal + phosphate  (cytoplasm)

107. yUMP synthetase, EC 5.4.99.-, 5.4.99.25, 5.4.99.44, 5.4.99.45
   ribose-5-phosphate + uracil ⇌ H2O + pseudouridine 5'-phosphate  (cytoplasm)
   Genes: DEG1 or PUS2 or PUS4 or PUS1

108. thiazole phosphate synthesis (ribose 5-phosphate)
   H+ + L-cysteine + L-glycine + O-acetyl-L-homoserine + ribose-5-phosphate → 4-methyl-5-(2-phosphonooxyethyl)thiazole + acetate + ammonium + CO2 + gamma-aminobutyrate + 3 H2O + pyruvate  (cytoplasm)

109. pyruvate decarboxylase (acetoin-forming), EC 4.1.1.-, 4.1.1.1, 4.1.1.43, 4.1.1.74
   acetaldehyde + H+ + pyruvate → (R)-acetoin + CO2  (cytoplasm)
   Genes: PDC6 or PDC1 or PDC5
   Evidence: PMID 12902239

110. guanosine phosphorylase, EC 2.4.2.1
   guanosine + phosphate ⇌ alpha-D-ribose 1-phosphate + guanine  (cytoplasm)
   Genes: PNP1
   Evidence: PMID 23670538

111. pyrimidine-nucleoside phosphorylase (uracil)
   phosphate + uridine ⇌ alpha-D-ribose 1-phosphate + uracil  (cytoplasm)

112. guanine deaminase, EC 3.5.4.3
   guanine + H+ + H2O → 9H-xanthine + ammonium  (cytoplasm)
   Genes: GUD1
   Evidence: PMID 15565584

113. adenosine monophosphate deaminase, EC 3.5.4.6
   AMP + H+ + H2O → ammonium + IMP  (cytoplasm)
   Genes: AMD1

114. adenylate kinase (GTP), EC 2.7.4.10
   AMP + GTP ⇌ ADP + GDP  (mitochondrion)
   Genes: ADK2

115. ADP-ribose 2,3-cyclic phosphodiesterase, EC 3.1.4.37
   2',3'-cyclic AMP + H+ + H2O → adenosine 2'-phosphate  (cytoplasm)
   Genes: CPD1
   Evidence: PMID 10734185

116. aldehyde dehydrogenase (2-methylbutanol, NAD), EC 1.1.1.-, 1.1.1.1, 1.1.1.284
   2-methylbutanal + H+ + NADH → 2-methylbutanol + NAD  (cytoplasm)
   Genes: ADH5 or SFA1 or ADH1
   Evidence: PMID 12702265

117. alcohol acetyltransferase (2-methylbutanol), EC 2.3.1.84
   2-methylbutanol + acetyl-CoA → 2-methylbutyl acetate + CoA  (cytoplasm)
   Genes: ATF2 or ATF1
   Evidence: PMID 12957907

118. aldehyde dehydrogenase (2-methylbutanol, NAD), EC 1.1.1.1
   2-methylbutanal + H+ + NADH → 2-methylbutanol + NAD  (mitochondrion)
   Genes: ADH4 or ADH3
   Evidence: PMID 12499363

119. aldehyde dehydrogenase (2-methylbutanol, NADP), EC 1.1.1.-, 1.1.1.2
   2-methylbutanal + H+ + NADPH → 2-methylbutanol + NADP(+)  (cytoplasm)
   Genes: ADH7 or YPR1 or ADH6
   Evidence: PMID 12210903, 12423374

120. aldehyde dehydrogenase (2-phenylethanol, NADP), EC 1.1.1.2
   H+ + NADPH + phenylacetaldehyde → 2-phenylethanol + NADP(+)  (cytoplasm)
   Genes: ADH7 or ADH6
   Evidence: PMID 11742541, 12423374

121. alcohol acetyltransferase (phenylethanol alcohol), EC 2.3.1.84
   2-phenylethanol + acetyl-CoA → CoA + phenethyl acetate  (cytoplasm)
   Genes: ATF2 or ATF1
   Evidence: PMID 12957907

122. aldehyde dehydrogenase (isobutyl alcohol, NAD), EC 1.1.1.1
   H+ + isobutyraldehyde + NADH → isobutanol + NAD  (mitochondrion)
   Genes: ADH4 or ADH3
   Evidence: PMID 12499363

123. allantoinase, reaction, EC 3.5.2.5
   allantoin + H2O ⇌ allantoate + H+  (cytoplasm)
   Genes: DAL1
   Evidence: PMID 4604238

124. allantoate amidinohydrolase, EC 3.5.3.4
   allantoate + H2O ⇌ urea + ureidoglycolic acid  (cytoplasm)
   Genes: DAL2
   Evidence: PMID 4604238

125. ureidoglycolate hydrolase, EC 4.3.2.3
   2 H+ + H2O + ureidoglycolic acid → 2 ammonium + CO2 + glyoxylate  (cytoplasm)
   Genes: DAL3
   Evidence: PMID 1776360

126. allophanate hydrolase, EC 3.5.1.54, 6.3.4.6
   3 H+ + H2O + urea-1-carboxylic acid → 2 ammonium + 2 CO2  (cytoplasm)
   Genes: DUR1,2

127. alpha 1,2-mannosyltransferase, EC 2.4.1.-
   beta-D-mannosyldiacetylchitobiosyldiphosphodolichol + GDP-alpha-D-mannose → alpha-D-mannosyl-beta-D-mannosyldiacetylchitobiosyldiphosphodolichol + GDP + H+  (Golgi)
   Genes: KTR4 or KTR3 or KRE2 or YUR1 or KTR2 or KTR5 or KTR1 or KTR6
   Evidence: PMID 14752117, 21623372, 8631921, 9020857

128. alpha,alpha-trehalase, EC 3.2.1.28
   H2O + trehalose → 2 D-glucose  (vacuole)
   Genes: ATH1

129. alpha,alpha-trehalase, EC 3.2.1.28
   H2O + trehalose → 2 D-glucose  (cytoplasm)
   Genes: NTH1
   Evidence: PMID 8764988

130. amidase, EC 6.3.5.7
   4-guanidinobutanamide + H2O → 4-guanidinobutanoic acid + ammonium  (cytoplasm)
   Genes: HER2

131. arginase, EC 3.5.3.1
   H2O + L-arginine → ornithine + urea  (cytoplasm)
   Genes: CAR1

132. ornithine carbamoyltransferase, EC 2.1.3.3
   carbamoyl phosphate + ornithine → H+ + L-citrulline + phosphate  (cytoplasm)
   Genes: ARG3

133. ornithine decarboxylase, EC 4.1.1.17
   H+ + ornithine → CO2 + putrescine  (cytoplasm)
   Genes: SPE1

134. ATP adenylyltransferase, EC 2.7.7.5, 2.7.7.53
   ADP + GTP + H+ → P1-(5'-adenosyl),P4-(5'-guanosyl) tetraphosphate + phosphate  (cytoplasm)
   Genes: APA1

135. ATP adenylyltransferase, EC 2.7.7.5, 2.7.7.53
   GDP + GTP + H+ → P(1),P(4)-bis(5'-guanosyl) tetraphosphate + phosphate  (cytoplasm)
   Genes: APA1

136. beta-1,4 mannosyltransferase, EC 2.4.1.142
   GDP-alpha-D-mannose + N,N'-diacetylchitobiosyldiphosphodolichol → beta-D-mannosyldiacetylchitobiosyldiphosphodolichol + GDP  (cytoplasm)
   Genes: ALG1
   Evidence: PMID 6368538

137. biotin synthase, EC 2.8.1.6
   dethiobiotin + polysulphur ⇌ biotin + 2 H+  (cytoplasm)
   Genes: BIO2

138. C-3 sterol dehydrogenase (4-methylzymosterol), EC 1.1.1.170
   4beta-methylzymosterol-4alpha-carboxylic acid + NAD → 3-dehydro-4-methylzymosterol + CO2 + H+ + NADH  (cytoplasm)
   Genes: ERG26

139. C-4 methyl sterol oxidase, EC 1.14.13.72
   4alpha-methylzymosterol + H+ + NADPH + oxygen → H2O + NADP(+) + zymosterol intermediate 1a  (cytoplasm)
   Genes: ERG25

140. C-4 methyl sterol oxidase, EC 1.14.13.72
   H+ + NADPH + oxygen + zymosterol intermediate 1a → 2 H2O + NADP(+) + zymosterol intermediate 1b  (cytoplasm)
   Genes: ERG25

141. C-4 methyl sterol oxidase, EC 1.14.13.72
   H+ + NADPH + oxygen + zymosterol intermediate 1b → H2O + NADP(+) + zymosterol intermediate 1c  (cytoplasm)
   Genes: ERG25
   Evidence: PMID 22194828

142. C-5 sterol desaturase, EC 1.14.19.20
   episterol + H+ + NADPH + oxygen → ergosta-5,7,24(28)-trien-3beta-ol + 2 H2O + NADP(+)  (cytoplasm)
   Genes: ERG3

143. C-22 sterol desaturase (NADP), EC 1.14.19.41
   ergosta-5,7,24(28)-trien-3beta-ol + H+ + NADPH + oxygen → ergosta-5,7,22,24(28)-tetraen-3beta-ol + 2 H2O + NADP(+)  (cytoplasm)
   Genes: ERG5

144. carnitine O-acetyltransferase, EC 2.3.1.7
   (R)-carnitine + acetyl-CoA → CoA + O-acetylcarnitine  (cytoplasm)
   Genes: YAT1 or YAT2
   Evidence: PMID 11329169

145. carnitine O-acetyltransferase, EC 2.3.1.7
   CoA + O-acetylcarnitine → (R)-carnitine + acetyl-CoA  (mitochondrion)
   Genes: CAT2

146. acetyl-CoA C-acetyltransferase, EC 2.3.1.9
   2 acetyl-CoA → acetoacetyl-CoA + CoA  (mitochondrion)
   Genes: ERG10

147. citrate synthase, EC 2.3.3.1
   acetyl-CoA + H2O + oxaloacetate → citrate + CoA + H+  (mitochondrion)
   Genes: CIT1 or CIT3
   Evidence: PMID 9140965

148. homocitrate synthase, EC 2.3.3.14
   2-oxoglutarate + acetyl-CoA + H2O → CoA + H+ + homocitrate  (mitochondrion)
   Genes: LYS21 or LYS20

149. succinyl-CoA:acetate CoA transferase, EC 3.1.2.1
   acetate + succinyl-CoA ⇌ acetyl-CoA + succinate  (mitochondrion)
   Genes: ACH1
   Evidence: PMID 19298859

150. succinate dehydrogenase (ubiquinone-6), EC 1.3.5.1
   succinate + ubiquinone-6 ⇌ fumarate + ubiquinol-6  (mitochondrion)
   Genes: (SDH4 and YJL045W and SDH3 and SDH2) or (SDH4 and SDH3 and SDH1 and SDH2)
   Evidence: PMID 9929002

151. catalase, EC 1.11.1.6
   2 hydrogen peroxide → 2 H2O + oxygen  (cytoplasm)
   Genes: CTT1
   Evidence: PMID 3536508

152. catalase, EC 1.11.1.6
   2 hydrogen peroxide → 2 H2O + oxygen  (peroxisome)
   Genes: CTA1
   Evidence: PMID 9931255

153. ceramide-1 synthase (24C), EC 2.3.1.24
   sphinganine + tetracosanoyl-CoA → ceramide-1 (C24) + CoA + H+  (endoplasmic reticulum)
   Genes: (LAG1 and LIP1) or (LAC1 and LIP1)
   Evidence: PMID 11387200, 15692566, 18296751

154. ceramide-1 hydroxylase (24C), EC 1.-.-.-
   ceramide-1 (C24) + H+ + NADPH + oxygen → ceramide-2 (C24) + H2O + NADP(+)  (endoplasmic reticulum)
   Genes: SUR2
   Evidence: PMID 18296751, 9368039

155. ceramide-3 synthase (24C), EC 1.-.-.-
   ceramide-2 (C24) + H+ + NADPH + oxygen → ceramide-3 (C24) + H2O + NADP(+)  (endoplasmic reticulum)
   Genes: SCS7
   Evidence: PMID 18296751, 9368039

156. ceramide-4 synthase (24C), EC 1.-.-.-
   ceramide-3 (C24) + H+ + NADPH + oxygen → ceramide-4 (C24) + H2O + NADP(+)  (endoplasmic reticulum)
   Genes: SCS7
   Evidence: PMID 18296751, 9368039

157. dihydroceramidase, EC 3.5.1.-
   ceramide-2 (C24) → lignoceric acid + phytosphingosine  (endoplasmic reticulum)
   Genes: YDC1
   Evidence: PMID 10900202, 18296751

158. dihydroceramidase, EC 3.5.1.-
   lignoceric acid + sphinganine ⇌ ceramide-1 (C24)  (endoplasmic reticulum)
   Genes: YDC1
   Evidence: PMID 10900202, 18296751

159. ceramide-1 hydroxylase (24C), EC 1.-.-.-
   ceramide-1 (C24) + H+ + NADPH + oxygen → ceramide-2' (C24) + H2O + NADP(+)  (endoplasmic reticulum)
   Genes: SCS7
   Evidence: PMID 18296751, 9368039

160. phytoceramidase, EC 3.5.1.-
   lignoceric acid + phytosphingosine → ceramide-2 (C24)  (endoplasmic reticulum)
   Genes: YPC1
   Evidence: PMID 10702247, 18296751

161. ceramide-2 synthase (24C), EC 2.3.1.24
   phytosphingosine + tetracosanoyl-CoA → ceramide-2 (C24) + CoA + H+  (endoplasmic reticulum)
   Genes: (LAG1 and LIP1) or (LAC1 and LIP1)
   Evidence: PMID 11387200, 15692566, 18296751

162. sphingolipid long chain base kinase (phytosphingosine), EC 2.7.1.91
   ATP + phytosphingosine → ADP + H+ + phytosphingosine 1-phosphate  (endoplasmic reticulum)
   Genes: LCB5 or LCB4
   Evidence: PMID 18296751, 9677363

163. Phytosphingosine phosphate lyase, EC 4.1.2.27
   phytosphingosine 1-phosphate → 2-hydroxyhexadecanal + O-phosphoethanolamine  (endoplasmic reticulum)
   Genes: DPL1
   Evidence: PMID 18296751, 9334171

164. sphingoid base-phosphate phosphatase (phytosphingosine 1-phosphate), EC 3.1.3.-
   H2O + phytosphingosine 1-phosphate → phosphate + phytosphingosine  (endoplasmic reticulum)
   Genes: LCB3 or YSR3
   Evidence: PMID 18296751, 9353337, 9419344

165. cis-prenyltransferase step 03, EC 2.5.1.87
   isopentenyl diphosphate + pentaprenyl diphosphate → diphosphate + hexaprenyl diphosphate  (lipid particle)
   Genes: RER2 or SRT1
   Evidence: PMID 12702274

166. cis-prenyltransferase step 04, EC 2.5.1.87
   hexaprenyl diphosphate + isopentenyl diphosphate → diphosphate + heptaprenyl diphosphate  (lipid particle)
   Genes: RER2 or SRT1
   Evidence: PMID 12702274

167. cis-prenyltransferase step 05, EC 2.5.1.87
   heptaprenyl diphosphate + isopentenyl diphosphate → diphosphate + octaprenyl diphosphate  (lipid particle)
   Genes: RER2 or SRT1
   Evidence: PMID 12702274

168. cis-prenyltransferase step 06, EC 2.5.1.87
   isopentenyl diphosphate + octaprenyl diphosphate → diphosphate + nonaprenyl diphosphate  (lipid particle)
   Genes: RER2 or SRT1
   Evidence: PMID 12702274

169. cis-prenyltransferase step 07, EC 2.5.1.87
   isopentenyl diphosphate + nonaprenyl diphosphate → decaprenyl diphosphate + diphosphate  (lipid particle)
   Genes: RER2 or SRT1
   Evidence: PMID 12702274

170. cis-prenyltransferase step 08, EC 2.5.1.87
   decaprenyl diphosphate + isopentenyl diphosphate → diphosphate + undecaprenyl diphosphate  (lipid particle)
   Genes: RER2 or SRT1
   Evidence: PMID 12702274

171. cis-prenyltransferase step 09, EC 2.5.1.87
   isopentenyl diphosphate + undecaprenyl diphosphate → diphosphate + dodecaprenyl diphosphate  (lipid particle)
   Genes: RER2 or SRT1
   Evidence: PMID 12702274

172. cis-prenyltransferase step 10, EC 2.5.1.87
   dodecaprenyl diphosphate + isopentenyl diphosphate → diphosphate + tridecaprenyl diphosphate  (lipid particle)
   Genes: RER2 or SRT1
   Evidence: PMID 12702274

173. cis-prenyltransferase step 11, EC 2.5.1.87
   isopentenyl diphosphate + tridecaprenyl diphosphate → diphosphate + tetradecaprenyl diphosphate  (lipid particle)
   Genes: RER2 or SRT1
   Evidence: PMID 12702274

174. cis-prenyltransferase step 12, EC 2.5.1.87
   isopentenyl diphosphate + tetradecaprenyl diphosphate → diphosphate + pentadecaprenyl diphosphate  (lipid particle)
   Genes: RER2 or SRT1
   Evidence: PMID 12702274

175. cis-prenyltransferase step 13, EC 2.5.1.87
   isopentenyl diphosphate + pentadecaprenyl diphosphate → diphosphate + hexadecaprenyl diphosphate  (lipid particle)
   Genes: RER2 or SRT1
   Evidence: PMID 12702274

176. cis-prenyltransferase step 14, EC 2.5.1.87
   hexadecaprenyl diphosphate + isopentenyl diphosphate ⇌ diphosphate + heptadecaprenyl diphosphate  (lipid particle)
   Genes: RER2 or SRT1
   Evidence: PMID 12702274

177. cis-prenyltransferase step 15, EC 2.5.1.87
   heptadecaprenyl diphosphate + isopentenyl diphosphate ⇌ diphosphate + octadecaprenyl diphosphate  (lipid particle)
   Genes: RER2 or SRT1
   Evidence: PMID 12702274

178. cis-prenyltransferase step 16, EC 2.5.1.87
   isopentenyl diphosphate + octadecaprenyl diphosphate → diphosphate + nonadecaprenyl diphosphate  (lipid particle)
   Genes: RER2 or SRT1
   Evidence: PMID 12702274

179. cis-prenyltransferase step 17, EC 2.5.1.87
   isopentenyl diphosphate + nonadecaprenyl diphosphate → diphosphate + icosaprenyl diphosphate  (lipid particle)
   Genes: RER2 or SRT1
   Evidence: PMID 12702274

180. cis-prenyltransferase step 18, EC 2.5.1.87
   icosaprenyl diphosphate + isopentenyl diphosphate → diphosphate + henicosaprenyl diphosphate  (lipid particle)
   Genes: RER2 or SRT1
   Evidence: PMID 12702274

181. cis-prenyltransferase step 19, EC 2.5.1.87
   henicosaprenyl diphosphate + isopentenyl diphosphate → diphosphate + docosaprenyl diphosphate  (lipid particle)
   Genes: RER2 or SRT1
   Evidence: PMID 12702274

182. isa dolichol
   docosaprenyl diphosphate → dolichol  (lipid particle)

183. isa dolichol
   henicosaprenyl diphosphate → 0.954545 dolichol  (lipid particle)

184. isa dolichol
   icosaprenyl diphosphate → 0.909091 dolichol  (lipid particle)

185. isa dolichol
   nonadecaprenyl diphosphate → 0.863636 dolichol  (lipid particle)

186. isa dolichol
   octadecaprenyl diphosphate → 0.818182 dolichol  (lipid particle)

187. isa dolichol
   heptadecaprenyl diphosphate → 0.772727 dolichol  (lipid particle)

188. isa dolichol
   hexadecaprenyl diphosphate → 0.727273 dolichol  (lipid particle)

189. isa dolichol
   pentadecaprenyl diphosphate → 0.681818 dolichol  (lipid particle)

190. isa dolichol
   tetradecaprenyl diphosphate → 0.636364 dolichol  (lipid particle)

191. CTP synthase (NH3), EC 6.3.4.2
   ammonium + ATP + UTP → ADP + CTP + 2 H+ + phosphate  (cytoplasm)
   Genes: URA7 or URA8

192. mevalonate kinase (ctp), EC 2.7.1.36
   (R)-mevalonate + CTP → (R)-5-phosphomevalonic acid + CDP + H+  (cytoplasm)
   Genes: ERG12

193. cystathionine b-lyase, EC 4.4.1.8
   H2O + L-cystathionine → ammonium + L-homocysteine + pyruvate  (cytoplasm)
   Genes: STR3
   Evidence: PMID 10922376

194. cystathionine g-lyase, EC 4.4.1.1
   H2O + L-cystathionine → 2-oxobutanoate + ammonium + L-cysteine  (cytoplasm)
   Genes: CYS3
   Evidence: PMID 1577698

195. thiazole phosphate synthesis (xylulose 5-phosphate)
   D-xylulose 5-phosphate + H+ + L-cysteine + L-glycine + O-acetyl-L-homoserine → 4-methyl-5-(2-phosphonooxyethyl)thiazole + acetate + ammonium + CO2 + gamma-aminobutyrate + 3 H2O + pyruvate  (cytoplasm)

196. cytidine deaminase, EC 3.5.4.5
   cytidine + H+ + H2O → ammonium + uridine  (cytoplasm)
   Genes: CDD1

197. uridine hydrolase, EC 3.2.2.3
   H2O + uridine → D-ribose + uracil  (cytoplasm)
   Genes: URH1
   Evidence: PMID 23670538

198. ribokinase, EC 2.7.1.15
   ATP + D-ribose → ADP + H+ + ribose-5-phosphate  (cytoplasm)
   Genes: RBK1
   Evidence: PMID 1964349

199. D-arabinose 1-dehydrogenase (NAD), EC 1.1.1.116
   D-arabinose + NAD → D-arabinono-1,4-lactone + H+ + NADH  (cytoplasm)
   Genes: ARA2
   Evidence: PMID 17097644

200. dCMP deaminase, EC 3.5.4.12
   dCMP + H+ + H2O ⇌ ammonium + dUMP  (cytoplasm)
   Genes: DCD1

201. 5'-nucleotidase (dUMP)
   dUMP + H2O → 2'-deoxyuridine + phosphate  (cytoplasm)

202. deoxyuridine kinase (ATP:deoxyuridine)
   2'-deoxyuridine + ATP → ADP + dUMP + H+  (cytoplasm)